Starch and sucrose metabolism - Staphylococcus aureus subsp. aureus M013 (CA-MRSA)
KEGG pathway suu00500
Organism: Staphylococcus aureus subsp. aureus M013 (CA-MRSA) (Prokaryotes > Bacteria > Bacilli > Staphylococcus)
Projected from a reference pathway through KEGG orthologs, so not all of it need apply to this organism.
Only part of this genome's gene assignments is listed here.
Class: Metabolism > Carbohydrate metabolism

Reactions
D-Glucose 1-phosphate => UDP-glucose. UTP + D-Glucose 1-phosphate <=> Diphosphate + UDP-glucose (R00289, EC 2.7.7.9). Catalysed by UTP--glucose-1-phosphate uridylyltransferase: galU (M013TW_2466).
D-Glucose 1-phosphate <=> D-Glucose 6-phosphate (R08639, EC 5.4.2.2). Catalysed by phosphoglucomutase: M013TW_2456.
alpha,alpha'-Trehalose 6-phosphate => D-Glucose + D-Glucose 6-phosphate. H2O + alpha,alpha'-Trehalose 6-phosphate <=> D-Glucose + D-Glucose 6-phosphate (R00837, EC 3.2.1.93). Catalysed by trehalose-6-phosphate hydrolase: treC (M013TW_0440).
alpha,alpha-Trehalose => alpha,alpha'-Trehalose 6-phosphate. alpha,alpha-Trehalose + Protein N(pi)-phospho-L-histidine <=> alpha,alpha'-Trehalose 6-phosphate + Protein histidine (R02780, EC 2.7.1.201). Catalysed by sugar PTS system EIIA component: M013TW_1368; trehalose PTS system EIIBC or EIIBCA component: treB (M013TW_0439).
6-Phospho-beta-D-glucosyl-(1,4)-D-glucose => D-Glucose 6-phosphate + D-Glucose. 6-Phospho-beta-D-glucosyl-(1,4)-D-glucose + H2O <=> D-Glucose + D-Glucose 6-phosphate (R00839, EC 3.2.1.86). Catalysed by 6-phospho-beta-glucosidase: M013TW_0247.
Maltose => D-Glucose. Maltose + H2O <=> 2 D-Glucose (R00028, EC 3.2.1.20). Catalysed by alpha-glucosidase: M013TW_1522.
Maltose => Maltose 6'-phosphate. Protein N(pi)-phospho-L-histidine + Maltose <=> Protein histidine + Maltose 6'-phosphate (R04111, EC 2.7.1.208). Catalysed by alpha-glucoside PTS system EIICB component: M013TW_2280; sugar PTS system EIIA component: M013TW_1368; maltose/glucose PTS system EIICB component: M013TW_0222.
Sucrose => D-Glucose + D-Fructose. Sucrose + H2O <=> D-Fructose + D-Glucose (R00801, EC 3.2.1.20, 3.2.1.26). Catalysed by alpha-glucosidase: M013TW_1522; beta-fructofuranosidase: M013TW_1993.
Sucrose => Sucrose 6-phosphate. Sucrose + Protein N(pi)-phospho-L-histidine <=> Sucrose 6-phosphate + Protein histidine (R00811, EC 2.7.1.211). Catalysed by sucrose PTS system EIIBCA or EIIBC component: M013TW_0180, M013TW_2339.
Sucrose 6-phosphate => D-Fructose + D-Glucose 6-phosphate. Sucrose 6-phosphate + H2O <=> D-Fructose + D-Glucose 6-phosphate (R03921, EC 3.2.1.26). Catalysed by beta-fructofuranosidase: M013TW_1993.
